Pathway: Fatty acid degradation - Streptococcus suis SS12 (serotype 1/2)
KEGG pathway suo00071
Organism: Streptococcus suis SS12 (serotype 1/2) (Prokaryotes > Bacteria > Bacilli > Streptococcus)
The steps and any description are KEGG's general ones. This genome's genes are matched to them by orthology.
Class: Metabolism > Lipid metabolism

Reactions:
  3-Oxohexanoyl-CoA <=> Butanoyl-CoA + Acetyl-CoA. Acetyl-CoA + Butanoyl-CoA <=> CoA + 3-Oxohexanoyl-CoA (R01177, EC 2.3.1.9). Catalysed by acetyl-CoA C-acetyltransferase: SSU12_1588.
  Acetoacetyl-CoA <=> Acetyl-CoA. 2 Acetyl-CoA <=> CoA + Acetoacetyl-CoA (R00238, EC 2.3.1.9). Catalysed by acetyl-CoA C-acetyltransferase: SSU12_1588.
  Primary alcohol <=> Aldehyde. Primary alcohol + NAD+ <=> Aldehyde + NADH + H+ (R00623, EC 1.1.1.1). Catalysed by acetaldehyde dehydrogenase / alcohol dehydrogenase: SSU12_0265; alcohol dehydrogenase, propanol-preferring: adhA (SSU12_0263).

Compounds on the reference map, across all species:
CoA; Acetyl-CoA; Aldehyde; Butanoyl-CoA; Palmitoyl-CoA; Fatty acid; Primary alcohol; Acyl-carrier protein; Hexadecanoic acid; Acetoacetyl-CoA; Reduced rubredoxin; Oxidized rubredoxin; Glutarate; Hexadecanal; Glutaryl-CoA; Long-chain fatty acid; 1-Hexadecanol; Crotonoyl-CoA; (S)-3-Hydroxybutanoyl-CoA; Alkane; Lauroyl-CoA; Octanoyl-CoA; Tetradecanoyl-CoA; L-Palmitoylcarnitine; 2-trans-Dodecenoyl-CoA; omega-Hydroxy fatty acid; (R)-3-Hydroxybutanoyl-CoA; alpha-Hydroxy fatty acid; (S)-3-Hydroxyhexadecanoyl-CoA; 3-Oxopalmitoyl-CoA; (S)-3-Hydroxytetradecanoyl-CoA; 3-Oxotetradecanoyl-CoA; (S)-3-Hydroxydodecanoyl-CoA; 3-Oxododecanoyl-CoA; (S)-Hydroxydecanoyl-CoA; 3-Oxodecanoyl-CoA; (S)-3-Hydroxyoctanoyl-CoA; 3-Oxooctanoyl-CoA; (S)-Hydroxyhexanoyl-CoA; 3-Oxohexanoyl-CoA; Hexanoyl-CoA; trans-Hex-2-enoyl-CoA; trans-Hexadec-2-enoyl-CoA; trans-Tetradec-2-enoyl-CoA; Decanoyl-CoA; trans-Dec-2-enoyl-CoA; trans-Oct-2-enoyl-CoA; trans,cis-Lauro-2,6-dienoyl-CoA; cis,cis-3,6-Dodecadienoyl-CoA; Long-chain acyl-[acyl-carrier protein]

Related pathways:
  Citrate cycle (TCA cycle); Fatty acid biosynthesis; Glycerolipid metabolism; Glyoxylate and dicarboxylate metabolism; Butanoate metabolism
